One subsystem of 1217648.3 (emmamglass/ProbioticsAndWomensHealth), a genome-scale metabolic model of Acinetobacter beijerinckii CIP 110307: 10 reactions and 9 genes.
The model file names no subsystems; reactions are grouped by the subsystem or pathway that their identifiers have in BiGG, VMH, KEGG or MetaCyc, so a group may be only a fragment of its pathway.
Gene identifiers with a prefix, such as ads:FPL17_06065, appear to be sequence matches in KEGG and can belong to other species.

- 2-C-methyl-D-erythritol4-phosphate + NADP <=> 1-deoxy-D-xylulose5-phosphate + NADPH + H+ in the cytosol. 1-Deoxy-D-xylulose-5-phosphate isomeroreductase (EC 1.1.1.267), encoded by ads:FPL17_06065.
- 2-C-methyl-D-erythritol2-4-cyclodiphosphate + 2 H+ + 2 Reducedferredoxin <=> 1-Hydroxy-2-methyl-2-butenyl 4-diphosphate + H2O + 2 Oxidizedferredoxin in the cytosol. (E)-4-hydroxy-3-methylbut-2-en-1-yl-diphosphate:oxidized ferredoxin (EC 1.17.7.1), encoded by ads:FPL17_17250.
- NADH + H+ + 1-Hydroxy-2-methyl-2-butenyl 4-diphosphate => DMAPP + H2O + NAD in the cytosol. (E)-4-hydroxy-3-methylbut-2-en-1-yl diphosphate reductase (EC 1.17.1.2), encoded by ahl:AHTJS_01590 or sth:STH1670.
- Isopentenyldiphosphate + DMAPP => PPi + H+ + Geranyldiphosphate in the cytosol. (2E,6E)-farnesyl diphosphate synthetase (EC 2.5.1.1), encoded by ads:FPL17_18480.
- Geranyldiphosphate + Isopentenyldiphosphate => PPi + H+ + Farnesyldiphosphate in the cytosol. (2E,6E)-farnesyl diphosphate synthase (EC 2.5.1.10), encoded by ads:FPL17_18480.
- 5 Isopentenyldiphosphate + Farnesyldiphosphate => Farnesylfarnesylgeraniol + 5 PPi + 5 H+ in the cytosol. (2E,6E)-Farnesyl-Diphosphate:Isopentenyl-Diphosphate Farnesyltranstransferase (Adding 5 Isopentenyl Units) (EC 2.5.1.90), encoded by ahl:AHTJS_03860.
- NADPH + H+ + 1-Hydroxy-2-methyl-2-butenyl 4-diphosphate => H2O + NADP + Isopentenyldiphosphate in the cytosol. (E)-4-hydroxy-3-methylbut-2-en-1-yl diphosphate reductase (EC 1.17.1.2), encoded by ahl:AHTJS_01590 or sth:STH1670.
- 7 Isopentenyldiphosphate + trans,trans,cis-Geranylgeranyl diphosphate => 7 PPi + 7 H+ + Bactoprenyl diphosphate in the cytosol. Di-Trans,Poly-Cis-Decaprenyl-Diphosphate:Isopentenyl-Diphosphate (EC 2.5.1.31), encoded by ads:FPL17_06075.
- 4--cytidine5-diphospho-2-C-methyl-D-erythritol + ATP <=> 2-phospho-4--cytidine5-diphospho-2-C-methyl-D-erythritol + ADP + H+ in the cytosol. Cdp-Me Kinase (EC 2.7.1.148), encoded by ads:FPL17_10045.
- CMP + 2-C-methyl-D-erythritol2-4-cyclodiphosphate => 2-phospho-4--cytidine5-diphospho-2-C-methyl-D-erythritol in the cytosol. 2-C-methyl-D-erythritol 2,4-cyclodiphosphate synthase (EC 4.6.1.12), encoded by acw:A0J50_07255.

Subsystem: Terpenoid backbone biosynthesis